A KEGG organism pathway
Organism: Burkholderia cenocepacia DWS 37E-2 (Prokaryotes > Bacteria > Betaproteobacteria > Burkholderia)
Genes are placed on KEGG's reference pathway by orthology. The organism may not use every step.
Only part of this genome's gene assignments is listed here.

Reactions:
L-Tyrosine <=> 3-(4-Hydroxyphenyl)pyruvate. L-Tyrosine + 2-Oxoglutarate <=> 3-(4-Hydroxyphenyl)pyruvate + L-Glutamate (R00734, EC 2.6.1.57, 2.6.1.9). Catalysed by histidinol-phosphate aminotransferase: hisC (DM40_1143), hisC (DM40_407); aromatic-amino-acid transaminase: tyrB (DM40_2805), DM40_2856, DM40_4344.
Prephenate => 3-(4-Hydroxyphenyl)pyruvate. Prephenate + NAD+ <=> 3-(4-Hydroxyphenyl)pyruvate + CO2 + NADH + H+ (R01728, EC 1.3.1.12). Catalysed by prephenate dehydrogenase: DM40_1705.

The pathway described above: Novobiocin biosynthesis - Burkholderia cenocepacia DWS 37E-2
KEGG pathway bcew00401
Class: Metabolism > Biosynthesis of other secondary metabolites
